Fructose and mannose metabolism in Heliobacterium modesticaldum (strain ATCC 51547 / Ice1)
Subsystem of Path2Models BMID000000140394, a genome-scale metabolic model of Heliobacterium modesticaldum (strain ATCC 51547 / Ice1). It holds 16 reactions and 25 genes.
The model assigns no subsystems; reactions are grouped by the KEGG pathway of their KEGG reaction, so a group may be only a fragment of its pathway. Arrows are two-way because the pipeline did not curate directions.

- D-fructofuranose 1,6-bisphosphate(4-) <=> D-glyceraldehyde 3-phosphate + glycerone phosphate in the intracellular. D-fructose-1,6-bisphosphate D-glyceraldehyde-3-phosphate-lyase (glycerone-phosphate-forming) (EC 4.1.2.13), encoded by HM1_1076 or HM1_1787 or MetaCyc_GI46_893_MONOMER or MetaCyc_GI46_1779_MONOMER.
- glycerone phosphate <=> D-glyceraldehyde 3-phosphate in the intracellular. D-glyceraldehyde-3-phosphate aldose-ketose-isomerase (EC 5.3.1.1), encoded by HM1_1313 or HM1_1604 or MetaCyc_GI46_658_MONOMER or MetaCyc_GI46_1596_MONOMER.
- D-glyceraldehyde + glycerone phosphate <=> D-fructofuranose 1-phosphate(2-) in the intracellular. D-Fructose 1-phosphate D-glyceraldehyde-3-phosphate-lyase (EC 4.1.2.13), encoded by HM1_1076 or HM1_1787 or MetaCyc_GI46_1779_MONOMER.
- (S)-lactaldehyde + glycerone phosphate <=> L-fuculose 1-phosphate(2-) in the intracellular. L-Fuculose-1-phosphate lactaldehyde-lyase (EC 4.1.2.17), encoded by HM1_1725.
- H(+) + D-fructofuranose 1,6-bisphosphate(4-) + ADP <=> ATP + beta-D-fructofuranose 6-phosphate(2-) in the intracellular. ATP:D-fructose-6-phosphate 1-phosphotransferase (EC 2.7.1.11), encoded by HM1_0078 or HM1_0103 or HM1_1078 or MetaCyc_GI46_78_MONOMER or MetaCyc_GI46_103_MONOMER.
- H2O + D-fructofuranose 1,6-bisphosphate(4-) <=> beta-D-fructofuranose 6-phosphate(2-) + phosphate in the intracellular. D-Fructose-1,6-bisphosphate 1-phosphohydrolase (EC 3.1.3.11), encoded by HM1_1078 or HM1_0078 or HM1_0103 or MetaCyc_GI46_891_MONOMER.
- H(+) + ADP + beta-D-fructofuranose 6-phosphate(2-) <=> beta-D-fructofuranose + ATP in the intracellular. ATP:D-fructose 6-phosphotransferase (EC 2.7.1.1, 2.7.1.4), encoded by HM1_0763 or MetaCyc_GI46_1205_MONOMER.
- beta-D-fructofuranose 6-phosphate(2-) <=> D-mannopyranose 6-phosphate(2-) in the intracellular. D-mannose-6-phosphate aldose-ketose-isomerase (EC 5.3.1.8), encoded by HM1_1237 or MetaCyc_GI46_733_MONOMER.
- H(+) + D-mannopyranose 6-phosphate(2-) + ADP <=> D-mannopyranose + ATP in the intracellular. ATP:D-mannose 6-phosphotransferase (EC 2.7.1.1, 2.7.1.7), encoded by HM1_0763 or MetaCyc_GI46_1205_MONOMER.
- 2 H(+) + D-mannopyranose 6-phosphate(2-) + Protein histidine <=> D-mannopyranose + Protein N(pi)-phospho-L-histidine in the intracellular. Protein-N(pai)-phosphohistidine:sugar N(pai)-phosphotransferase (EC 2.7.1.69), encoded by HM1_0763.
- alpha-D-mannose 1-phosphate(2-) <=> D-mannopyranose 6-phosphate(2-) in the intracellular. D-mannose 6-phosphate 1,6-phosphomutase (EC 5.4.2.8), encoded by HM1_1241 or MetaCyc_GI46_729_MONOMER.
- H(+) + D-fructofuranose 1,6-bisphosphate(4-) + phosphate <=> diphosphate(3-) + beta-D-fructofuranose 6-phosphate(2-) in the intracellular. diphosphate:D-fructose-6-phosphate 1-phosphotransferase (EC 2.7.1.90), encoded by HM1_0078 or HM1_0103 or HM1_1078 or MetaCyc_GI46_78_MONOMER or MetaCyc_GI46_103_MONOMER.
- H(+) + GTP + alpha-D-mannose 1-phosphate(2-) <=> diphosphate(3-) + GDP-alpha-D-mannose in the intracellular. GTP:alpha-D-mannose-1-phosphate guanylyltransferase (EC 2.7.7.13), encoded by HM1_1237 or HM1_3137 or MetaCyc_GI46_733_MONOMER.
- H(+) + GDP-alpha-D-mannose + phosphate <=> H(+) + GDP(2-) + alpha-D-mannose 1-phosphate(2-) in the intracellular. GDP:D-mannose-1-phosphate guanylyltransferase (EC 2.7.7.22), encoded by HM1_1237 or HM1_3137 or MetaCyc_GI46_733_MONOMER.
- H2O + GDP-4-dehydro-6-deoxy-alpha-D-mannose(2-) <=> GDP-alpha-D-mannose in the intracellular. GDP-mannose 4,6-hydro-lyase (GDP-4-dehydro-6-deoxy-D-mannose-forming) (EC 4.2.1.47), encoded by MetaCyc_GI46_780_MONOMER.
- H(+) + GDP-4-dehydro-6-deoxy-alpha-D-mannose(2-) + NADPH <=> GDP-beta-L-fucose(2-) + NADP(+) in the intracellular. GDP-L-fucose:NADP+ 4-oxidoreductase (3,5-epimerizing) (EC 1.1.1.271), encoded by HM1_1141 or MetaCyc_GI46_828_MONOMER.